Vitamin B2 metabolism in Bifidobacterium thermophilum RBL67
Subsystem of AGORA 1.03 Bifidobacterium thermophilum RBL67, a genome-scale metabolic model of Bifidobacterium thermophilum RBL67. It holds 4 reactions and 4 genes.

reaction | equation | compartment | EC | gene rule | PMID
FLVRx: flavin reductase (NAD) | H+ + NADH + Riboflavin => NAD+ + Reduced riboflavin | cytosol | 1.5.1.36, 1.5.1.41 | g.31452.CDS.932 | -
GTPDPK: GTP diphosphokinase | ATP + GTP => AMP + Guanosine 3-diphosphate 5-triphosphate + H+ | cytosol | 2.7.6.5 | g.31452.CDS.157 or g.31452.CDS.245 | -
RBFK: Riboflavin Kinase | ATP + Riboflavin => ADP + FMN + H+ | cytosol | 2.7.1.26 | 1254439.12.peg.1409 | -
FMNAT: FMN Adenylyltransferase | ATP + FMN + H+ => FAD + Diphosphate | cytosol | 2.7.7.2 | 1254439.12.peg.1409 | -